One subsystem of ecModel_batch (SysBioChalmers/EnzymeConstrained_humanModels), a genome-scale metabolic model of Homo sapiens: 316 reactions and 80 genes (part 2 of 2).

- 7.3099e-06 prot_Q6PFW1 [extracellular] + pmet_HMR_7656 [cytosol] => 1D-myo-inositol-bisdiphosphate-tetrakisphosphate [cytosol] + ADP [cytosol]. (No2), encoded by PPIP5K1.
- pmet_HMR_7652 [cytosol] + 7.3099e-06 prot_O43314 [extracellular] => 5-pp-inspP5 [cytosol] + ADP [cytosol]. (No2), encoded by PPIP5K2.
- pmet_HMR_7652 [cytosol] + 7.3099e-06 prot_Q6PFW1 [extracellular] => 5-pp-inspP5 [cytosol] + ADP [cytosol]. (No3), encoded by PPIP5K1.
- pmet_HMR_7652 [cytosol] + 0.0092593 prot_Q92551 [extracellular] => 5-pp-inspP5 [cytosol] + ADP [cytosol]. (No4), encoded by IP6K1.
- 1D-myo-inositol-1,3,4,5-tetrakisphosphate + H2O => pmet_HMR_6565 in the cytosol. (arm), encoded by INPP5A or INPP5K.
- 9.6848e-07 prot_Q14642 [extracellular] + pmet_HMR_6565 [cytosol] => 1D-myo-inositol-1,3,4-trisphosphate [cytosol] + Pi [cytosol]. (No1), encoded by INPP5A.
- 1D-myo-inositol-1,3,4-trisphosphate [cytosol] + ATP [cytosol] + 7.7809e-07 prot_Q13572 [extracellular] => 1D-myo-inositol-1,3,4,5-tetrakisphosphate [cytosol] + ADP [cytosol] + H+ [cytosol]. (No1), encoded by ITPK1.
- 1D-myo-inositol-1,3,4-trisphosphate [cytosol] + ATP [cytosol] + 7.7809e-07 prot_Q13572 [extracellular] => 1D-myo-inositol-1,3,4,6-tetrakisphosphate [cytosol] + ADP [cytosol] + H+ [cytosol]. (No1), encoded by ITPK1.
- 1D-myo-inositol-1,3,4,6-tetrakisphosphate [cytosol] + ATP [cytosol] + 0.00014119 prot_Q8NFU5 [extracellular] => 1D-myo-inositol-1,3,4,5,6-pentakisphosphate [cytosol] + ADP [cytosol] + H+ [cytosol]. (No1), encoded by IPMK.
- 1D-myo-inositol-1,3,4-trisphosphate [cytosol] + H2O [cytosol] + 3.0547e-05 prot_P49441 [extracellular] => 1D-myo-inositol-3,4-bisphosphate [cytosol] + Pi [cytosol]. (No1), encoded by INPP1.
- 1D-myo-inositol-3,4-bisphosphate + H2O => pmet_HMR_6570 in the cytosol. (arm), encoded by INPP4A or INPP4B.
- 2.8607e-07 prot_Q96PE3 [extracellular] + pmet_HMR_6570 [cytosol] => 1D-myo-inositol-3-phosphate [cytosol] + Pi [cytosol]. (No1), encoded by INPP4A.
- 2.8607e-07 prot_O15327 [extracellular] + pmet_HMR_6570 [cytosol] => 1D-myo-inositol-3-phosphate [cytosol] + Pi [cytosol]. (No2), encoded by INPP4B.
- 9.6848e-07 prot_Q9BT40 [extracellular] + pmet_HMR_6565 [cytosol] => 1D-myo-inositol-1,3,4-trisphosphate [cytosol] + Pi [cytosol]. (No2), encoded by INPP5K.
- pmet_HMR_6563 [cytosol] + 0.00025253 prot_P23677 [extracellular] => 1D-myo-inositol-1,3,4,5-tetrakisphosphate [cytosol] + ADP [cytosol] + H+ [cytosol]. (No2), encoded by ITPKA.
- 3.2051e-07 prot_P19174 [extracellular] + pmet_HMR_6559 [cytosol] => 1,2-diacylglycerol-LD-TAG pool [cytosol] + D-myo-inositol-1,4,5-trisphosphate [cytosol] + H+ [cytosol]. (No2), encoded by PLCG1.
- 3.2051e-07 prot_Q9P212 [extracellular] + pmet_HMR_6559 [cytosol] => 1,2-diacylglycerol-LD-TAG pool [cytosol] + D-myo-inositol-1,4,5-trisphosphate [cytosol] + H+ [cytosol]. (No3), encoded by PLCE1.
- 3.2051e-07 prot_Q01970 [extracellular] + pmet_HMR_6559 [cytosol] => 1,2-diacylglycerol-LD-TAG pool [cytosol] + D-myo-inositol-1,4,5-trisphosphate [cytosol] + H+ [cytosol]. (No4), encoded by PLCB3.
- 3.2051e-07 prot_Q9UPR0 [extracellular] + pmet_HMR_6559 [cytosol] => 1,2-diacylglycerol-LD-TAG pool [cytosol] + D-myo-inositol-1,4,5-trisphosphate [cytosol] + H+ [cytosol]. (No5), encoded by PLCL2.
- 3.2051e-07 prot_Q8N3E9 [extracellular] + pmet_HMR_6559 [cytosol] => 1,2-diacylglycerol-LD-TAG pool [cytosol] + D-myo-inositol-1,4,5-trisphosphate [cytosol] + H+ [cytosol]. (No6), encoded by PLCD3.
- 3.2051e-07 prot_P51178 [extracellular] + pmet_HMR_6559 [cytosol] => 1,2-diacylglycerol-LD-TAG pool [cytosol] + D-myo-inositol-1,4,5-trisphosphate [cytosol] + H+ [cytosol]. (No7), encoded by PLCD1.
- 3.2051e-07 prot_P16885 [extracellular] + pmet_HMR_6559 [cytosol] => 1,2-diacylglycerol-LD-TAG pool [cytosol] + D-myo-inositol-1,4,5-trisphosphate [cytosol] + H+ [cytosol]. (No8), encoded by ENSG00000197943.
- 3.2051e-07 prot_Q0VAA5 [extracellular] + pmet_HMR_6559 [cytosol] => 1,2-diacylglycerol-LD-TAG pool [cytosol] + D-myo-inositol-1,4,5-trisphosphate [cytosol] + H+ [cytosol]. (No9), encoded by PLCXD2.
- 0.00060106 prot_Q5T9C9 [extracellular] + pmet_HMR_6595 [cytosol] => ADP [cytosol] + H+ [cytosol] + phosphatidylinositol-3,4,5-trisphosphate [cytosol]. (No2), encoded by PIP5KL1.
- 0.00060106 prot_O60331 [extracellular] + pmet_HMR_6595 [cytosol] => ADP [cytosol] + H+ [cytosol] + phosphatidylinositol-3,4,5-trisphosphate [cytosol]. (No3), encoded by PIP5K1C.
- pmet_HMR_6553 [cytosol] + 2.8607e-07 prot_Q86T03 [extracellular] => 1-phosphatidyl-1D-myo-inositol-5-phosphate [cytosol] + Pi [cytosol]. (No2), encoded by PIP4P1.
- pmet_HMR_6551 [cytosol] + 0.00060106 prot_Q5T9C9 [extracellular] => ADP [cytosol] + H+ [cytosol] + phosphatidylinositol-4,5-bisphosphate [cytosol]. (No2), encoded by PIP5KL1.
- pmet_HMR_6551 [cytosol] + 0.00060106 prot_O60331 [extracellular] => ADP [cytosol] + H+ [cytosol] + phosphatidylinositol-4,5-bisphosphate [cytosol]. (No3), encoded by PIP5K1C.
- 1-phosphatidyl-1D-myo-inositol-4-phosphate + H2O => pmet_HMR_8822 in the cytosol. (arm), encoded by PLCD4 or PLCG1 or PLCE1 or PLCB3 or PLCL2 or PLCD3 or PLCD1 or ENSG00000197943 or PLCXD2.
- 3.2051e-07 prot_Q9BRC7 [extracellular] + pmet_HMR_8822 [cytosol] => 1,2-diacylglycerol-LD-TAG pool [cytosol] + 1D-myo-inositol-1,4-bisphosphate [cytosol] + H+ [cytosol]. (No1), encoded by PLCD4.
- 3.2051e-07 prot_P19174 [extracellular] + pmet_HMR_8822 [cytosol] => 1,2-diacylglycerol-LD-TAG pool [cytosol] + 1D-myo-inositol-1,4-bisphosphate [cytosol] + H+ [cytosol]. (No2), encoded by PLCG1.
- 3.2051e-07 prot_Q9P212 [extracellular] + pmet_HMR_8822 [cytosol] => 1,2-diacylglycerol-LD-TAG pool [cytosol] + 1D-myo-inositol-1,4-bisphosphate [cytosol] + H+ [cytosol]. (No3), encoded by PLCE1.
- 3.2051e-07 prot_Q01970 [extracellular] + pmet_HMR_8822 [cytosol] => 1,2-diacylglycerol-LD-TAG pool [cytosol] + 1D-myo-inositol-1,4-bisphosphate [cytosol] + H+ [cytosol]. (No4), encoded by PLCB3.
- 3.2051e-07 prot_Q9UPR0 [extracellular] + pmet_HMR_8822 [cytosol] => 1,2-diacylglycerol-LD-TAG pool [cytosol] + 1D-myo-inositol-1,4-bisphosphate [cytosol] + H+ [cytosol]. (No5), encoded by PLCL2.
- 3.2051e-07 prot_Q8N3E9 [extracellular] + pmet_HMR_8822 [cytosol] => 1,2-diacylglycerol-LD-TAG pool [cytosol] + 1D-myo-inositol-1,4-bisphosphate [cytosol] + H+ [cytosol]. (No6), encoded by PLCD3.
- 3.2051e-07 prot_P51178 [extracellular] + pmet_HMR_8822 [cytosol] => 1,2-diacylglycerol-LD-TAG pool [cytosol] + 1D-myo-inositol-1,4-bisphosphate [cytosol] + H+ [cytosol]. (No7), encoded by PLCD1.
- 3.2051e-07 prot_P16885 [extracellular] + pmet_HMR_8822 [cytosol] => 1,2-diacylglycerol-LD-TAG pool [cytosol] + 1D-myo-inositol-1,4-bisphosphate [cytosol] + H+ [cytosol]. (No8), encoded by ENSG00000197943.
- 3.2051e-07 prot_Q0VAA5 [extracellular] + pmet_HMR_8822 [cytosol] => 1,2-diacylglycerol-LD-TAG pool [cytosol] + 1D-myo-inositol-1,4-bisphosphate [cytosol] + H+ [cytosol]. (No9), encoded by PLCXD2.
- 0.00060106 prot_Q5T9C9 [extracellular] + pmet_HMR_8813 [cytosol] => 1-phosphatidyl-1D-myo-inositol-3,4-bisphosphate [cytosol] + ADP [cytosol] + H+ [cytosol]. (No2), encoded by PIP5KL1.
- 0.00060106 prot_O60331 [extracellular] + pmet_HMR_8813 [cytosol] => 1-phosphatidyl-1D-myo-inositol-3,4-bisphosphate [cytosol] + ADP [cytosol] + H+ [cytosol]. (No3), encoded by PIP5K1C.
- 1-phosphatidyl-1D-myo-inositol-3-phosphate + ATP => pmet_HMR_8815 in the cytosol. (arm), encoded by PIP5K1A or PIP5KL1 or PIP5K1C.
- 0.00060106 prot_Q99755 [extracellular] + pmet_HMR_8815 [cytosol] => ADP [cytosol] + H+ [cytosol] + phosphatidylinositol-3,5-bisphosphate [cytosol]. (No1), encoded by PIP5K1A.
- 0.00060106 prot_Q5T9C9 [extracellular] + pmet_HMR_8815 [cytosol] => ADP [cytosol] + H+ [cytosol] + phosphatidylinositol-3,5-bisphosphate [cytosol]. (No2), encoded by PIP5KL1.
- 0.00060106 prot_O60331 [extracellular] + pmet_HMR_8815 [cytosol] => ADP [cytosol] + H+ [cytosol] + phosphatidylinositol-3,5-bisphosphate [cytosol]. (No3), encoded by PIP5K1C.
- pmet_HMR_6545 [cytosol] + 2.8607e-07 prot_Q13613 [extracellular] => 1-phosphatidyl-1D-myo-inositol-3-phosphate [cytosol] + Pi [cytosol]. (No2), encoded by MTMR1.
- pmet_HMR_6545 [cytosol] + 2.8607e-07 prot_Q13614 [extracellular] => 1-phosphatidyl-1D-myo-inositol-3-phosphate [cytosol] + Pi [cytosol]. (No3), encoded by MTMR2.
- pmet_HMR_6545 [cytosol] + 2.8607e-07 prot_Q63HR2 [extracellular] => 1-phosphatidyl-1D-myo-inositol-3-phosphate [cytosol] + Pi [cytosol]. (No4), encoded by TNS2.
- pmet_HMR_6545 [cytosol] + 2.8607e-07 prot_Q86UY8 [extracellular] => 1-phosphatidyl-1D-myo-inositol-3-phosphate [cytosol] + Pi [cytosol]. (No5), encoded by NT5DC3.
- pmet_HMR_6545 [cytosol] + 2.8607e-07 prot_Q92562 [extracellular] => 1-phosphatidyl-1D-myo-inositol-3-phosphate [cytosol] + Pi [cytosol]. (No6), encoded by FIG4.
- 2.8607e-07 prot_Q8TCD5 [extracellular] + pmet_HMR_6545 [cytosol] => 1-phosphatidyl-1D-myo-inositol-3-phosphate [cytosol] + Pi [cytosol]. (No7), encoded by NT5C.
- 2.8607e-07 prot_Q9BX95 [extracellular] + pmet_HMR_6545 [cytosol] => 1-phosphatidyl-1D-myo-inositol-3-phosphate [cytosol] + Pi [cytosol]. (No8), encoded by SGPP1.
- pmet_HMR_6545 [cytosol] + 2.8607e-07 prot_Q05D32 [extracellular] => 1-phosphatidyl-1D-myo-inositol-3-phosphate [cytosol] + Pi [cytosol]. (No9), encoded by CTDSPL2.
- pmet_HMR_6545 [cytosol] + 2.8607e-07 prot_Q9Y217 [extracellular] => 1-phosphatidyl-1D-myo-inositol-3-phosphate [cytosol] + Pi [cytosol]. (No10), encoded by MTMR6.
- 2.8607e-07 prot_O75319 [extracellular] + pmet_HMR_6545 [cytosol] => 1-phosphatidyl-1D-myo-inositol-3-phosphate [cytosol] + Pi [cytosol]. (No11), encoded by DUSP11.
- 2.8607e-07 prot_A2A3K4 [extracellular] + pmet_HMR_6545 [cytosol] => 1-phosphatidyl-1D-myo-inositol-3-phosphate [cytosol] + Pi [cytosol]. (No12), encoded by PTPDC1.
- pmet_HMR_6545 [cytosol] + 2.8607e-07 prot_Q8NCE2 [extracellular] => 1-phosphatidyl-1D-myo-inositol-3-phosphate [cytosol] + Pi [cytosol]. (No13), encoded by MTMR14.
- pmet_HMR_6545 [cytosol] + 2.8607e-07 prot_O15357 [extracellular] => 1-phosphatidyl-1D-myo-inositol-3-phosphate [cytosol] + Pi [cytosol]. (No14), encoded by INPPL1.
- pmet_HMR_6545 [cytosol] + 0.00019841 prot_Q10713 [extracellular] => 1-phosphatidyl-1D-myo-inositol-3-phosphate [cytosol] + Pi [cytosol]. (No15), encoded by PMPCA.
- pmet_HMR_6545 [cytosol] + 1.712e-05 prot_Q9Y2H2 [extracellular] => 1-phosphatidyl-1D-myo-inositol-3-phosphate [cytosol] + Pi [cytosol]. (No16), encoded by INPP5F.
- pmet_HMR_6545 [cytosol] + 2.8607e-07 prot_Q9NTJ5 [extracellular] => 1-phosphatidyl-1D-myo-inositol-3-phosphate [cytosol] + Pi [cytosol]. (No17), encoded by SACM1L.
- pmet_HMR_6545 [cytosol] + 2.8607e-07 prot_Q86V88 [extracellular] => 1-phosphatidyl-1D-myo-inositol-3-phosphate [cytosol] + Pi [cytosol]. (No18), encoded by MDP1.
- pmet_HMR_6549 [cytosol] + 2.8607e-07 prot_O15327 [extracellular] => 1-phosphatidyl-1D-myo-inositol-3-phosphate [cytosol] + Pi [cytosol]. (No2), encoded by INPP4B.
- pmet_HMR_6552 [cytosol] + 0.00012816 prot_Q01968 [extracellular] => 1-phosphatidyl-1D-myo-inositol-4-phosphate [cytosol] + Pi [cytosol]. (No2), encoded by OCRL.
- pmet_HMR_6552 [cytosol] + 0.00012816 prot_Q9NRR6 [extracellular] => 1-phosphatidyl-1D-myo-inositol-4-phosphate [cytosol] + Pi [cytosol]. (No3), encoded by INPP5E.
- pmet_HMR_6552 [cytosol] + 0.00012816 prot_O43426 [extracellular] => 1-phosphatidyl-1D-myo-inositol-4-phosphate [cytosol] + Pi [cytosol]. (No4), encoded by SYNJ1.
- pmet_HMR_6552 [cytosol] + 0.00012816 prot_P32019 [extracellular] => 1-phosphatidyl-1D-myo-inositol-4-phosphate [cytosol] + Pi [cytosol]. (No5), encoded by INPP5B.
- pmet_HMR_6554 [cytosol] + 0.026455 prot_Q8TBX8 [extracellular] => ADP [cytosol] + phosphatidylinositol-4,5-bisphosphate [cytosol]. (No2), encoded by PIP4K2C.
- pmet_HMR_6554 [cytosol] + 0.026455 prot_P78356 [extracellular] => ADP [cytosol] + phosphatidylinositol-4,5-bisphosphate [cytosol]. (No3), encoded by PIP4K2B.
- 0.00060106 prot_Q5T9C9 [extracellular] + pmet_HMR_6579 [cytosol] => 1-phosphatidyl-1D-myo-inositol-5-phosphate [cytosol] + ADP [cytosol]. (No2), encoded by PIP5KL1.
- 0.00060106 prot_O60331 [extracellular] + pmet_HMR_6579 [cytosol] => 1-phosphatidyl-1D-myo-inositol-5-phosphate [cytosol] + ADP [cytosol]. (No3), encoded by PIP5K1C.
- 2.8607e-07 prot_Q13613 [extracellular] + pmet_HMR_6547 [cytosol] => PI pool [cytosol] + Pi [cytosol]. (No2), encoded by MTMR1.
- 2.8607e-07 prot_Q13614 [extracellular] + pmet_HMR_6547 [cytosol] => PI pool [cytosol] + Pi [cytosol]. (No3), encoded by MTMR2.
- 2.8607e-07 prot_Q63HR2 [extracellular] + pmet_HMR_6547 [cytosol] => PI pool [cytosol] + Pi [cytosol]. (No4), encoded by TNS2.
- 2.8607e-07 prot_Q86UY8 [extracellular] + pmet_HMR_6547 [cytosol] => PI pool [cytosol] + Pi [cytosol]. (No5), encoded by NT5DC3.
- 2.8607e-07 prot_Q92562 [extracellular] + pmet_HMR_6547 [cytosol] => PI pool [cytosol] + Pi [cytosol]. (No6), encoded by FIG4.
- 2.8607e-07 prot_Q8TCD5 [extracellular] + pmet_HMR_6547 [cytosol] => PI pool [cytosol] + Pi [cytosol]. (No7), encoded by NT5C.
- 2.8607e-07 prot_Q9BX95 [extracellular] + pmet_HMR_6547 [cytosol] => PI pool [cytosol] + Pi [cytosol]. (No8), encoded by SGPP1.
- 2.8607e-07 prot_Q05D32 [extracellular] + pmet_HMR_6547 [cytosol] => PI pool [cytosol] + Pi [cytosol]. (No9), encoded by CTDSPL2.
- 2.8607e-07 prot_Q9Y217 [extracellular] + pmet_HMR_6547 [cytosol] => PI pool [cytosol] + Pi [cytosol]. (No10), encoded by MTMR6.
- 2.8607e-07 prot_O75319 [extracellular] + pmet_HMR_6547 [cytosol] => PI pool [cytosol] + Pi [cytosol]. (No11), encoded by DUSP11.
- 2.8607e-07 prot_A2A3K4 [extracellular] + pmet_HMR_6547 [cytosol] => PI pool [cytosol] + Pi [cytosol]. (No12), encoded by PTPDC1.
- 2.8607e-07 prot_Q8NCE2 [extracellular] + pmet_HMR_6547 [cytosol] => PI pool [cytosol] + Pi [cytosol]. (No13), encoded by MTMR14.
- 2.8607e-07 prot_O15357 [extracellular] + pmet_HMR_6547 [cytosol] => PI pool [cytosol] + Pi [cytosol]. (No14), encoded by INPPL1.
- 0.00019841 prot_Q10713 [extracellular] + pmet_HMR_6547 [cytosol] => PI pool [cytosol] + Pi [cytosol]. (No15), encoded by PMPCA.
- 1.712e-05 prot_Q9Y2H2 [extracellular] + pmet_HMR_6547 [cytosol] => PI pool [cytosol] + Pi [cytosol]. (No16), encoded by INPP5F.
- 2.8607e-07 prot_Q9NTJ5 [extracellular] + pmet_HMR_6547 [cytosol] => PI pool [cytosol] + Pi [cytosol]. (No17), encoded by SACM1L.
- 2.8607e-07 prot_Q86V88 [extracellular] + pmet_HMR_6547 [cytosol] => PI pool [cytosol] + Pi [cytosol]. (No18), encoded by MDP1.
- pmet_HMR_6546 [cytosol] + 0.00010028 prot_Q9UBF8 [extracellular] => 1-phosphatidyl-1D-myo-inositol-4-phosphate [cytosol] + ADP [cytosol] + H+ [cytosol]. (No2), encoded by PI4KB.
- pmet_HMR_6546 [cytosol] + 0.00010028 prot_Q9BTU6 [extracellular] => 1-phosphatidyl-1D-myo-inositol-4-phosphate [cytosol] + ADP [cytosol] + H+ [cytosol]. (No3), encoded by PI4K2A.
- pmet_HMR_6546 [cytosol] + 0.00010028 prot_P42356 [extracellular] => 1-phosphatidyl-1D-myo-inositol-4-phosphate [cytosol] + ADP [cytosol] + H+ [cytosol]. (No4), encoded by PI4KA.
- pmet_HMR_6543 [cytosol] + 2.8607e-07 prot_Q13496 [extracellular] => PI pool [cytosol] + Pi [cytosol]. (No2), encoded by MTM1.
- ATP + PI pool => pmet_HMR_6580 in the Golgi apparatus. (arm), encoded by PIP5K1A or PIP5KL1 or PIP5K1C.
- 0.00060106 prot_Q99755 [extracellular] + pmet_HMR_6580 [Golgi apparatus] => 1-phosphatidyl-1D-myo-inositol-5-phosphate [Golgi apparatus] + ADP [Golgi apparatus]. (No1), encoded by PIP5K1A.
- 1-phosphatidyl-1D-myo-inositol-5-phosphate [Golgi apparatus] + H2O [Golgi apparatus] + 1.0767e-06 prot_P60484 [extracellular] => PI pool [Golgi apparatus] + Pi [Golgi apparatus]. (No1), encoded by PTEN.
- 0.00060106 prot_Q5T9C9 [extracellular] + pmet_HMR_6580 [Golgi apparatus] => 1-phosphatidyl-1D-myo-inositol-5-phosphate [Golgi apparatus] + ADP [Golgi apparatus]. (No2), encoded by PIP5KL1.
- 0.00060106 prot_O60331 [extracellular] + pmet_HMR_6580 [Golgi apparatus] => 1-phosphatidyl-1D-myo-inositol-5-phosphate [Golgi apparatus] + ADP [Golgi apparatus]. (No3), encoded by PIP5K1C.
- ATP + PI pool => pmet_HMR_6581 in the endoplasmic reticulum. (arm), encoded by PIP5K1A or PIP5KL1 or PIP5K1C.
- 0.00060106 prot_Q99755 [extracellular] + pmet_HMR_6581 [endoplasmic reticulum] => 1-phosphatidyl-1D-myo-inositol-5-phosphate [endoplasmic reticulum] + ADP [endoplasmic reticulum]. (No1), encoded by PIP5K1A.
- 1-phosphatidyl-1D-myo-inositol-5-phosphate [endoplasmic reticulum] + H2O [endoplasmic reticulum] + 1.0767e-06 prot_P60484 [extracellular] => PI pool [endoplasmic reticulum] + Pi [endoplasmic reticulum]. (No1), encoded by PTEN.
- 0.00060106 prot_Q5T9C9 [extracellular] + pmet_HMR_6581 [endoplasmic reticulum] => 1-phosphatidyl-1D-myo-inositol-5-phosphate [endoplasmic reticulum] + ADP [endoplasmic reticulum]. (No2), encoded by PIP5KL1.
- 0.00060106 prot_O60331 [extracellular] + pmet_HMR_6581 [endoplasmic reticulum] => 1-phosphatidyl-1D-myo-inositol-5-phosphate [endoplasmic reticulum] + ADP [endoplasmic reticulum]. (No3), encoded by PIP5K1C.
- 1D-myo-inositol-1,3,4,5-tetrakisphosphate [nucleus] + ATP [nucleus] + 0.00014119 prot_Q8NFU5 [extracellular] => 1D-myo-inositol-1,3,4,5,6-pentakisphosphate [nucleus] + ADP [nucleus] + H+ [nucleus]. (No1), encoded by IPMK.
- 1D-myo-inositol-1,4,5,6-tetrakisphosphate [nucleus] + ATP [nucleus] + 0.00014119 prot_Q8NFU5 [extracellular] => 1D-myo-inositol-1,3,4,5,6-pentakisphosphate [nucleus] + ADP [nucleus] + H+ [nucleus]. (No1), encoded by IPMK.
- ATP [nucleus] + D-myo-inositol-1,4,5-trisphosphate [nucleus] + 0.00014119 prot_Q8NFU5 [extracellular] => 1D-myo-inositol-1,4,5,6-tetrakisphosphate [nucleus] + ADP [nucleus] + H+ [nucleus]. (No1), encoded by IPMK.
- ATP [nucleus] + D-myo-inositol-1,4,5-trisphosphate [nucleus] + 0.00014119 prot_Q8NFU5 [extracellular] => 1D-myo-inositol-1,3,4,5-tetrakisphosphate [nucleus] + ADP [nucleus] + H+ [nucleus]. (No1), encoded by IPMK.
- H2O [nucleus] + phosphatidylinositol-3,4,5-trisphosphate [nucleus] + 1.0767e-06 prot_P60484 [extracellular] => phosphatidylinositol-4,5-bisphosphate [nucleus] + Pi [nucleus]. (No1), encoded by PTEN.
- ATP + phosphatidylinositol-4,5-bisphosphate => pmet_HMR_8816 in the nucleus. (arm), encoded by PIK3CB or PIK3CA or PIK3CD.
- 7.7809e-07 prot_P42338 [extracellular] + pmet_HMR_8816 [nucleus] => ADP [nucleus] + H+ [nucleus] + phosphatidylinositol-3,4,5-trisphosphate [nucleus]. (No1), encoded by PIK3CB.
- H2O [nucleus] + phosphatidylinositol-3,4,5-trisphosphate [nucleus] + 2.8607e-07 prot_O15357 [extracellular] => 1-phosphatidyl-1D-myo-inositol-3,4-bisphosphate [nucleus] + Pi [nucleus]. (No1), encoded by INPPL1.
- 1-phosphatidyl-1D-myo-inositol-3,4-bisphosphate [nucleus] + H2O [nucleus] + 2.8607e-07 prot_Q13496 [extracellular] => 1-phosphatidyl-1D-myo-inositol-4-phosphate [nucleus] + Pi [nucleus]. (No1), encoded by MTM1.
- 1-phosphatidyl-1D-myo-inositol-4-phosphate [nucleus] + ATP [nucleus] + 7.7809e-07 prot_O00443 [extracellular] + 7.7809e-07 prot_O00750 [extracellular] => 1-phosphatidyl-1D-myo-inositol-3,4-bisphosphate [nucleus] + ADP [nucleus] + H+ [nucleus]. (No1), encoded by PIK3C2A and PIK3C2B.
- 1-phosphatidyl-1D-myo-inositol-3,4-bisphosphate + H2O => pmet_HMR_8810 in the nucleus. (arm), encoded by INPP4A or INPP4B.
- 2.8607e-07 prot_Q96PE3 [extracellular] + pmet_HMR_8810 [nucleus] => 1-phosphatidyl-1D-myo-inositol-3-phosphate [nucleus] + Pi [nucleus]. (No1), encoded by INPP4A.
- 1-phosphatidyl-1D-myo-inositol-3-phosphate [nucleus] + H2O [nucleus] + 2.8607e-07 prot_Q13496 [extracellular] => PI pool [nucleus] + Pi [nucleus]. (No1), encoded by MTM1.
- ATP [nucleus] + PI pool [nucleus] + 0.015035 prot_Q8NEB9 [extracellular] => 1-phosphatidyl-1D-myo-inositol-3-phosphate [nucleus] + ADP [nucleus] + H+ [nucleus]. (No1), encoded by PIK3C3.
- 1-phosphatidyl-1D-myo-inositol-3-phosphate + ATP => pmet_HMR_8814 in the nucleus. (arm), encoded by PIP5K1A or PIP5KL1 or PIP5K1C.
- 0.00060106 prot_Q99755 [extracellular] + pmet_HMR_8814 [nucleus] => 1-phosphatidyl-1D-myo-inositol-3,4-bisphosphate [nucleus] + ADP [nucleus] + H+ [nucleus]. (No1), encoded by PIP5K1A.
- 1-phosphatidyl-1D-myo-inositol-3,4-bisphosphate + ATP => pmet_HMR_8811 in the nucleus. (arm), encoded by PIP5K1A or PIP5KL1 or PIP5K1C.
- 0.00060106 prot_Q99755 [extracellular] + pmet_HMR_8811 [nucleus] => ADP [nucleus] + H+ [nucleus] + phosphatidylinositol-3,4,5-trisphosphate [nucleus]. (No1), encoded by PIP5K1A.
- 0.00060106 prot_Q5T9C9 [extracellular] + pmet_HMR_8811 [nucleus] => ADP [nucleus] + H+ [nucleus] + phosphatidylinositol-3,4,5-trisphosphate [nucleus]. (No2), encoded by PIP5KL1.
- 0.00060106 prot_O60331 [extracellular] + pmet_HMR_8811 [nucleus] => ADP [nucleus] + H+ [nucleus] + phosphatidylinositol-3,4,5-trisphosphate [nucleus]. (No3), encoded by PIP5K1C.
- 0.00060106 prot_Q5T9C9 [extracellular] + pmet_HMR_8814 [nucleus] => 1-phosphatidyl-1D-myo-inositol-3,4-bisphosphate [nucleus] + ADP [nucleus] + H+ [nucleus]. (No2), encoded by PIP5KL1.
- 0.00060106 prot_O60331 [extracellular] + pmet_HMR_8814 [nucleus] => 1-phosphatidyl-1D-myo-inositol-3,4-bisphosphate [nucleus] + ADP [nucleus] + H+ [nucleus]. (No3), encoded by PIP5K1C.
- ATP + PI pool => pmet_HMR_8830 in the nucleus. (arm), encoded by PI4K2B or PI4KB or PI4K2A or PI4KA or ENSG00000281028.
- 0.00010028 prot_Q8TCG2 [extracellular] + pmet_HMR_8830 [nucleus] => 1-phosphatidyl-1D-myo-inositol-4-phosphate [nucleus] + ADP [nucleus] + H+ [nucleus]. (No1), encoded by PI4K2B.
- 1-phosphatidyl-1D-myo-inositol-4-phosphate + ATP => pmet_HMR_8821 in the nucleus. (arm), encoded by PIP5K1A or PIP5KL1 or PIP5K1C.
- 0.00060106 prot_Q99755 [extracellular] + pmet_HMR_8821 [nucleus] => ADP [nucleus] + H+ [nucleus] + phosphatidylinositol-4,5-bisphosphate [nucleus]. (No1), encoded by PIP5K1A.
- H2O + phosphatidylinositol-4,5-bisphosphate => pmet_HMR_8817 in the nucleus. (arm), encoded by SYNJ2 or OCRL or INPP5E or SYNJ1 or INPP5B.
- 0.00012816 prot_O15056 [extracellular] + pmet_HMR_8817 [nucleus] => 1-phosphatidyl-1D-myo-inositol-4-phosphate [nucleus] + Pi [nucleus]. (No1), encoded by SYNJ2.
- 0.00012816 prot_Q01968 [extracellular] + pmet_HMR_8817 [nucleus] => 1-phosphatidyl-1D-myo-inositol-4-phosphate [nucleus] + Pi [nucleus]. (No2), encoded by OCRL.
- 0.00012816 prot_Q9NRR6 [extracellular] + pmet_HMR_8817 [nucleus] => 1-phosphatidyl-1D-myo-inositol-4-phosphate [nucleus] + Pi [nucleus]. (No3), encoded by INPP5E.
- 0.00012816 prot_O43426 [extracellular] + pmet_HMR_8817 [nucleus] => 1-phosphatidyl-1D-myo-inositol-4-phosphate [nucleus] + Pi [nucleus]. (No4), encoded by SYNJ1.
- 0.00012816 prot_P32019 [extracellular] + pmet_HMR_8817 [nucleus] => 1-phosphatidyl-1D-myo-inositol-4-phosphate [nucleus] + Pi [nucleus]. (No5), encoded by INPP5B.
- H2O + phosphatidylinositol-4,5-bisphosphate => pmet_HMR_8818 in the nucleus. (arm), encoded by PLCD4 or PLCG1 or PLCE1 or PLCB3 or PLCD3 or PLCD1 or ENSG00000197943.
- 3.2051e-07 prot_Q9BRC7 [extracellular] + pmet_HMR_8818 [nucleus] => 1,2-diacylglycerol-LD-TAG pool [nucleus] + D-myo-inositol-1,4,5-trisphosphate [nucleus] + H+ [nucleus]. (No1), encoded by PLCD4.
- 3.2051e-07 prot_P19174 [extracellular] + pmet_HMR_8818 [nucleus] => 1,2-diacylglycerol-LD-TAG pool [nucleus] + D-myo-inositol-1,4,5-trisphosphate [nucleus] + H+ [nucleus]. (No2), encoded by PLCG1.
- 3.2051e-07 prot_Q9P212 [extracellular] + pmet_HMR_8818 [nucleus] => 1,2-diacylglycerol-LD-TAG pool [nucleus] + D-myo-inositol-1,4,5-trisphosphate [nucleus] + H+ [nucleus]. (No3), encoded by PLCE1.
- 3.2051e-07 prot_Q01970 [extracellular] + pmet_HMR_8818 [nucleus] => 1,2-diacylglycerol-LD-TAG pool [nucleus] + D-myo-inositol-1,4,5-trisphosphate [nucleus] + H+ [nucleus]. (No4), encoded by PLCB3.
- 3.2051e-07 prot_Q8N3E9 [extracellular] + pmet_HMR_8818 [nucleus] => 1,2-diacylglycerol-LD-TAG pool [nucleus] + D-myo-inositol-1,4,5-trisphosphate [nucleus] + H+ [nucleus]. (No5), encoded by PLCD3.
- 3.2051e-07 prot_P51178 [extracellular] + pmet_HMR_8818 [nucleus] => 1,2-diacylglycerol-LD-TAG pool [nucleus] + D-myo-inositol-1,4,5-trisphosphate [nucleus] + H+ [nucleus]. (No6), encoded by PLCD1.
- 3.2051e-07 prot_P16885 [extracellular] + pmet_HMR_8818 [nucleus] => 1,2-diacylglycerol-LD-TAG pool [nucleus] + D-myo-inositol-1,4,5-trisphosphate [nucleus] + H+ [nucleus]. (No7), encoded by ENSG00000197943.
- 0.00060106 prot_Q5T9C9 [extracellular] + pmet_HMR_8821 [nucleus] => ADP [nucleus] + H+ [nucleus] + phosphatidylinositol-4,5-bisphosphate [nucleus]. (No2), encoded by PIP5KL1.
- 0.00060106 prot_O60331 [extracellular] + pmet_HMR_8821 [nucleus] => ADP [nucleus] + H+ [nucleus] + phosphatidylinositol-4,5-bisphosphate [nucleus]. (No3), encoded by PIP5K1C.
- 0.00010028 prot_Q9UBF8 [extracellular] + pmet_HMR_8830 [nucleus] => 1-phosphatidyl-1D-myo-inositol-4-phosphate [nucleus] + ADP [nucleus] + H+ [nucleus]. (No2), encoded by PI4KB.
- 0.00010028 prot_Q9BTU6 [extracellular] + pmet_HMR_8830 [nucleus] => 1-phosphatidyl-1D-myo-inositol-4-phosphate [nucleus] + ADP [nucleus] + H+ [nucleus]. (No3), encoded by PI4K2A.
- 0.00010028 prot_P42356 [extracellular] + pmet_HMR_8830 [nucleus] => 1-phosphatidyl-1D-myo-inositol-4-phosphate [nucleus] + ADP [nucleus] + H+ [nucleus]. (No4), encoded by PI4KA.
- ATP + PI pool => pmet_HMR_8831 in the nucleus. (arm), encoded by PIP5K1A or PIP5KL1 or PIP5K1C.
- 0.00060106 prot_Q99755 [extracellular] + pmet_HMR_8831 [nucleus] => 1-phosphatidyl-1D-myo-inositol-5-phosphate [nucleus] + ADP [nucleus]. (No1), encoded by PIP5K1A.
- 1-phosphatidyl-1D-myo-inositol-5-phosphate + ATP => pmet_HMR_8826 in the nucleus. (arm), encoded by PIP4K2A or PIP4K2C or PIP4K2B.
- 0.026455 prot_P48426 [extracellular] + pmet_HMR_8826 [nucleus] => ADP [nucleus] + phosphatidylinositol-4,5-bisphosphate [nucleus]. (No1), encoded by PIP4K2A.
- 0.026455 prot_Q8TBX8 [extracellular] + pmet_HMR_8826 [nucleus] => ADP [nucleus] + phosphatidylinositol-4,5-bisphosphate [nucleus]. (No2), encoded by PIP4K2C.
- 0.026455 prot_P78356 [extracellular] + pmet_HMR_8826 [nucleus] => ADP [nucleus] + phosphatidylinositol-4,5-bisphosphate [nucleus]. (No3), encoded by PIP4K2B.
- 0.00060106 prot_Q5T9C9 [extracellular] + pmet_HMR_8831 [nucleus] => 1-phosphatidyl-1D-myo-inositol-5-phosphate [nucleus] + ADP [nucleus]. (No2), encoded by PIP5KL1.
- 0.00060106 prot_O60331 [extracellular] + pmet_HMR_8831 [nucleus] => 1-phosphatidyl-1D-myo-inositol-5-phosphate [nucleus] + ADP [nucleus]. (No3), encoded by PIP5K1C.
- 2.8607e-07 prot_O15327 [extracellular] + pmet_HMR_8810 [nucleus] => 1-phosphatidyl-1D-myo-inositol-3-phosphate [nucleus] + Pi [nucleus]. (No2), encoded by INPP4B.
- 1.7361 prot_P42336 [extracellular] + pmet_HMR_8816 [nucleus] => ADP [nucleus] + H+ [nucleus] + phosphatidylinositol-3,4,5-trisphosphate [nucleus]. (No2), encoded by PIK3CA.
- 7.7809e-07 prot_O00329 [extracellular] + pmet_HMR_8816 [nucleus] => ADP [nucleus] + H+ [nucleus] + phosphatidylinositol-3,4,5-trisphosphate [nucleus]. (No3), encoded by PIK3CD.

Subsystem: Inositol phosphate metabolism